Reactions with no subsystem in Streptococcus dysgalactiae subsp. equisimilis AC-2713 (part 1 of 2)
Subsystem of KBase model GCF_000317855.1, a genome-scale metabolic model of Streptococcus dysgalactiae subsp. equisimilis AC-2713. It holds 224 reactions and 162 genes.

- ATP + CoA + fa6 -> PPi + AMP + fa6coa in the cytosol. FACOAL160(ISO) (EC 6.2.1.3), encoded by SDSE_RS13380 and SDSE_RS18785.
- fa6coa + 1-isohexadecanoyl-sn-glycerol 3-phosphate -> CoA + H+ + 1,2-diisohexadecanoyl-sn-glycerol 3-phosphate in the cytosol. isohexadecanoyl-1-acylglycerol-3-phosphate O-acyltransferase (EC 2.3.1.51), encoded by SDSE_RS17885.
- CTP + 1,2-diisohexadecanoyl-sn-glycerol 3-phosphate <-> PPi + H+ + CDP-1,2-diisohexadecanoylglycerol in the cytosol. isohexadecanoyl-phosphatidate cytidylyltransferase (EC 2.7.7.41), encoded by SDSE_RS11855.
- Glycerol-3-phosphate + CDP-1,2-diisohexadecanoylglycerol <-> CMP + Diisohexadecanoylphosphatidylglycerophosphate in the cytosol. isohexadecanoyl-CDPdiacylglycerol:sn-glycerol-3-phosphate 3-phosphatidyltransferase (EC 2.7.8.5), encoded by SDSE_RS21180.
- ATP + 1,2-Diisohexadecanoyl-sn-glycerol <-> ADP + 1,2-diisohexadecanoyl-sn-glycerol 3-phosphate in the cytosol. isohexadecanoyl-Diacylglycerol kinase (EC 2.7.1.107), encoded by SDSE_RS13120.
- Glycerol-3-phosphate + fa6coa -> CoA + 1-isohexadecanoyl-sn-glycerol 3-phosphate in the cytosol. isohexadecanoyl-glycerol-3-phosphate O-acyltransferase (EC 2.3.1.15), encoded by SDSE_RS10850 and SDSE_RS15995.
- CoA + 2 H+ + 14-methyl-pentadecanoyl-ACP <-> fa6coa + ACP in the cytosol. 14-methyl-pentadecanoyl-ACP:[acyl-carrier-protein] transferase (EC 2.3.1.0), encoded by SDSE_RS19460.
- CoA + Myristoyl-ACP <-> Myristoyl-CoA + ACP in the cytosol. [Acyl-carrier-protein] acetyltransferase, encoded by SDSE_RS19460.
- Glycerol-3-phosphate + Myristoyl-CoA -> CoA + 1-tetradecanoyl-sn-glycerol 3-phosphate in the cytosol. myristoyl-glycerol-3-phosphate O-acyltransferase (EC 2.3.1.15), encoded by SDSE_RS10850 and SDSE_RS15995.
- H+ + Myristoyl-CoA + 1-tetradecanoyl-sn-glycerol 3-phosphate -> CoA + 1,2-ditetradecanoyl-sn-glycerol 3-phosphate in the cytosol. myristoyl-1-acylglycerol-3-phosphate O-acyltransferase (EC 2.3.1.51), encoded by SDSE_RS17885.
- CoA + H+ + Octodecanoyl-ACP <-> strcoa + ACP in the cytosol. stearyl-ACP:[acyl-carrier-protein] transferase (EC 2.3.1.3), encoded by SDSE_RS19460.
- H+ + strcoa + 1-octadecanoyl-sn-glycerol 3-phosphate -> CoA + 1,2-dioctadecanoyl-sn-glycerol 3-phosphate in the cytosol. stearoyl-1-acylglycerol-3-phosphate O-acyltransferase (EC 2.3.1.51), encoded by SDSE_RS17885.
- CoA + 2 H+ + 13-methyl-tetra-decanoyl-ACP <-> fa3coa + ACP in the cytosol. 13-methyl-tetra-decanoyl-ACP:[acyl-carrier-protein] transferase (EC 2.3.1.0), encoded by SDSE_RS19460.
- Glycerol-3-phosphate + fa3coa -> CoA + 1-isopentadecanoyl-sn-glycerol 3-phosphate in the cytosol. isopentadecanoyl-glycerol-3-phosphate O-acyltransferase (EC 2.3.1.15), encoded by SDSE_RS10850 and SDSE_RS15995.
- fa3coa + 1-isopentadecanoyl-sn-glycerol 3-phosphate -> CoA + H+ + 1,2-diisopentadecanoyl-sn-glycerol 3-phosphate in the cytosol. isopentadecanoyl-1-acylglycerol-3-phosphate O-acyltransferase (EC 2.3.1.51), encoded by SDSE_RS17885.
- ATP + 1,2-Diisopentadecanoyl-sn-glycerol <-> ADP + 1,2-diisopentadecanoyl-sn-glycerol 3-phosphate in the cytosol. isopentadecanoyl-Diacylglycerol kinase (EC 2.7.1.107), encoded by SDSE_RS13120.
- CTP + 1,2-diisopentadecanoyl-sn-glycerol 3-phosphate <-> PPi + H+ + CDP-1,2-diisopentadecanoylglycerol in the cytosol. isopentadecanoyl-phosphatidate cytidylyltransferase (EC 2.7.7.41), encoded by SDSE_RS11855.
- Glycerol-3-phosphate + CDP-1,2-diisopentadecanoylglycerol <-> CMP + Diisopentadecanoylphosphatidylglycerophosphate in the cytosol. isopentadecanoyl-CDPdiacylglycerol:sn-glycerol-3-phosphate 3-phosphatidyltransferase (EC 2.7.8.5), encoded by SDSE_RS21180.
- 2-Methylbutyryl-CoA + ACP <-> CoA + H+ + 2-methylbutyryl-ACP in the cytosol. 2-methylbutanoyl-CoA:[acyl-carrier-protein] transferase (EC 2.3.1.0), encoded by SDSE_RS19460.
- Malonyl-acyl-carrierprotein- + 2-methylbutyryl-ACP -> CO2 + ACP + 4-methyl-3-oxo-hexanoyl-ACP in the cytosol. 4-methyl-3-oxo-hexanoyl-ACP:malonyl-[acyl-carrier-protein] C-acyltransferase (decarboxylating) (EC 2.3.1.0), encoded by SDSE_RS19450 and SDSE_RS19475.
- Isobutyryl-CoA + ACP <-> CoA + H+ + isobutyryl-ACP in the cytosol. 2-methylpropionyl-CoA:[acyl-carrier-protein] transferase (EC 2.3.1.0), encoded by SDSE_RS19460.
- Malonyl-acyl-carrierprotein- + isobutyryl-ACP -> CO2 + ACP + 4-methyl-3-oxo-pentanoyl-ACP in the cytosol. 2-methylpropionyl-ACP:malonyl-[acyl-carrier-protein] C-acyltransferase (decarboxylating) (EC 2.3.1.0), encoded by SDSE_RS19450 and SDSE_RS19475.
- CoA + 2 H+ + 14-methyl-hexa-decanoyl-ACP <-> fa12coa + ACP in the cytosol. 14-methyl-hexa-decanoyl-ACP:[acyl-carrier-protein] transferase (EC 2.3.1.0), encoded by SDSE_RS19460.
- fa12coa + 1-anteisoheptadecanoyl-sn-glycerol 3-phosphate -> CoA + H+ + 1,2-dianteisoheptadecanoyl-sn-glycerol 3-phosphate in the cytosol. anteisoheptadecanoyl-1-acylglycerol-3-phosphate O-acyltransferase (EC 2.3.1.51), encoded by SDSE_RS17885.
- ATP + 1,2-Dianteisoheptadecanoyl-sn-glycerol <-> ADP + 1,2-dianteisoheptadecanoyl-sn-glycerol 3-phosphate in the cytosol. anteisoheptadecanoyl-Diacylglycerol kinase (EC 2.7.1.107), encoded by SDSE_RS13120.
- CTP + 1,2-dianteisoheptadecanoyl-sn-glycerol 3-phosphate <-> PPi + H+ + CDP-1,2-dianteisoheptadecanoylglycerol in the cytosol. anteisoheptadecanoyl-phosphatidate cytidylyltransferase (EC 2.7.7.41), encoded by SDSE_RS11855.
- Glycerol-3-phosphate + CDP-1,2-dianteisoheptadecanoylglycerol <-> CMP + Dianteisoheptadecanoylphosphatidylglycerophosphate in the cytosol. anteisoheptadecanoyl-CDPdiacylglycerol:sn-glycerol-3-phosphate 3-phosphatidyltransferase (EC 2.7.8.5), encoded by SDSE_RS21180.
- H2O + Dianteisoheptadecanoylphosphatidylglycerophosphate -> Phosphate + H+ + Dianteisoheptadecanoylphosphatidylglycerol in the cytosol. anteisoheptadecanoyl-Phosphatidylglycerophosphate phosphohydrolase (EC 3.1.3.27), no gene assigned.
- 2 Dianteisoheptadecanoylphosphatidylglycerol <-> Glycerol + Anteisoheptadecanoylcardiolipin (B. subtilis) in the cytosol. anteisoheptadecanoyl-cardiolipin synthase, encoded by SDSE_RS15565.
- 2 Phosphatidylglycerol dioctadecanoyl <-> Glycerol + Stearoylcardiolipin (B. subtilis) in the cytosol. stearoyl-cardiolipin synthase, encoded by SDSE_RS15565.
- 2 Diisoheptadecanoylphosphatidylglycerol <-> Glycerol + Isoheptadecanoylcardiolipin (B. subtilis) in the cytosol. isoheptadecanoyl-cardiolipin synthase, encoded by SDSE_RS15565.
- 2 Phosphatidylglycerol ditetradecanoyl <-> Glycerol + Myristoylcardiolipin (B. subtilis) in the cytosol. myristoyl-cardiolipin synthase, encoded by SDSE_RS15565.
- 2 Diisohexadecanoylphosphatidylglycerol <-> Glycerol + Isohexadecanoylcardiolipin (B. subtilis) in the cytosol. isohexadecanoyl-cardiolipin synthase, encoded by SDSE_RS15565.
- 2 Diisopentadecanoylphosphatidylglycerol <-> Glycerol + Isopentadecanoylcardiolipin (B. subtilis) in the cytosol. isopentadecanoyl-cardiolipin synthase, encoded by SDSE_RS15565.
- 2 Phosphatidylglycerol dihexadecanoyl <-> Glycerol + Palmitoylcardiolipin (B. subtilis) in the cytosol. palmitoyl-cardiolipin synthase, encoded by SDSE_RS15565.
- 2 Diisotetradecanoylphosphatidylglycerol <-> Glycerol + Isotetradecanoylcardiolipin (B. subtilis) in the cytosol. isotetradecanoyl-cardiolipin synthase, encoded by SDSE_RS15565.
- 2 Dianteisopentadecanoylphosphatidylglycerol <-> Glycerol + Anteisopentadecanoylcardiolipin (B. subtilis) in the cytosol. anteisopentadecanoyl-cardiolipin synthase, encoded by SDSE_RS15565.
- 41.2914 ATP + 0.00793966 NAD + 0.00793966 NADP + 0.00793966 CoA + 0.00793966 FAD + 0.00793966 Pyridoxal phosphate + 0.00793966 S-Adenosyl-L-methionine + 0.261005 L-Glutamate + 0.00793966 Heme + 0.00793966 Mn2+ + 0.409331 Glycine + 0.00793966 Zn2+ + 0.267561 L-Alanine + 0.0424026 GTP + 0.323695 L-Lysine + 0.148326 L-Aspartate + 0.00793966 GSH + 0.00793966 Sulfate + 0.193398 L-Arginine + 0.0261242 CTP + 0.261005 L-Glutamine + 0.216753 L-Serine + 0.00793966 TPP + 0.00793966 Cu2+ + 0.113498 L-Methionine + 0.0282247 UTP + 0.00793966 Ca2+ + 0.0544956 L-Tryptophan + 0.176189 L-Phenylalanine + 41.257 H+ + 0.11104 L-Tyrosine + 0.056954 L-Cysteine + 0.00793966 Tetrahydrofolate + 0.00793966 Cl- + 0.34746 L-Leucine + 0.0162602 dATP + 0.00793966 Putrescine + 0.0819482 L-Histidine + 0.161028 L-Proline + 0.148326 L-Asparagine + 0.00793966 Co2+ + 0.307716 L-Valine + 0.186842 L-Threonine + 0.00793966 Calomide + 0.00793966 10-Formyltetrahydrofolate + 0.00793966 K+ + 0.00793966 Riboflavin + 0.0106161 dGTP + 0.00793966 Mg + 0.00793966 Spermidine + 0.270429 L-Isoleucine + 0.00793966 5-Methyltetrahydrofolate + 0.0106161 dCTP + 0.0162602 TTP + 0.00793966 Siroheme + 0.00180606 Bactoprenyl diphosphate + 0.00793966 Fe2+ + 0.00793966 fe3 + 0.00180606 tcam + 0.00793966 ACP + 0.00793966 2-Demethylmenaquinone 8 + 0.00793966 Menaquinone 8 + 0.00858713 phosphatidylethanolamine dioctadecanoyl + 0.00858713 Phosphatidylglycerol dioctadecanoyl + 0.00793966 Ubiquinone-8 + 0.00180606 Peptidoglycan polymer (n subunits) + 0.00180606 glycerol teichoic acid (n=45), linked, unsubstituted + 0.00180606 glycerol teichoic acid (n=45), linked, D-ala substituted + 0.00180606 glycerol teichoic acid (n=45), linked, glucose substituted + 0.00858713 Diisoheptadecanoylphosphatidylethanolamine + 0.00858713 Dianteisoheptadecanoylphosphatidylethanolamine + 0.00858713 Diisoheptadecanoylphosphatidylglycerol + 0.00858713 Dianteisoheptadecanoylphosphatidylglycerol + 0.00180606 Stearoyllipoteichoic acid (n=24), linked, unsubstituted + 0.00180606 Isoheptadecanoyllipoteichoic acid (n=24), linked, unsubstituted + 0.00180606 Anteisoheptadecanoyllipoteichoic acid (n=24), linked, unsubstituted + 0.00180606 Stearoyllipoteichoic acid (n=24), linked, glucose substituted + 0.00180606 Isoheptadecanoyllipoteichoic acid (n=24), linked, glucose substituted + 0.00180606 Anteisoheptadecanoyllipoteichoic acid (n=24), linked, glucose substituted + 0.00180606 Stearoyllipoteichoic acid (n=24), linked, N-acetyl-D-glucosamine + 0.00180606 Isoheptadecanoyllipoteichoic acid (n=24), linked, N-acetyl-D-glucosamine + 0.00180606 Anteisoheptadecanoyllipoteichoic acid (n=24), linked, N-acetyl-D-glucosamine + 0.00180606 Stearoyllipoteichoic acid (n=24), linked, D-alanine substituted + 0.00180606 Isoheptadecanoyllipoteichoic acid (n=24), linked, D-alanine substituted + 0.00180606 Anteisoheptadecanoyllipoteichoic acid (n=24), linked, D-alanine substituted + 0.00858713 Stearoylcardiolipin (B. subtilis) + 0.00858713 Isoheptadecanoylcardiolipin (B. subtilis) + 0.00858713 Anteisoheptadecanoylcardiolipin (B. subtilis) + Protein biosynthesis + DNA replication + RNA transcription -> 45.354 H2O + 41.257 ADP + 41.2491 Phosphate + 0.184899 PPi + 0.00793966 Dimethylbenzimidazole + 0.00793966 Cobinamide + Biomass + 0.00793966 apo-ACP + 0.00722423 Peptidoglycan polymer (n-1 subunits) in the cytosol. GramPositiveBiomass auto biomass, no gene assigned.
- Undecaprenyl-diphospho-N-acetylmuramoyl--N-acetylglucosamine-L-ala-D-glu-meso-2-6-diaminopimeloyl-D-ala-D-ala + Peptidoglycan polymer (n-1 subunits) <-> Bactoprenyl diphosphate + Peptidoglycan polymer (n subunits) in the cytosol. Peptidoglycan subunit synthesis, encoded by SDSE_RS20535 and SDSE_RS19045 and SDSE_RS11270.
- Prenol-45n teichoic acid-glucose substituted + Peptidoglycan polymer (n-1 subunits) -> H+ + Undecaprenylphosphate + glycerol teichoic acid (n=45), linked, glucose substituted in the cytosol. Teichoic acid (glucose substituted) export (EC 3.6.3.40), no gene assigned.
- Prenol-45n teichoic acid + Peptidoglycan polymer (n-1 subunits) -> H+ + Undecaprenylphosphate + glycerol teichoic acid (n=45), linked, unsubstituted in the cytosol. Teichoic acid (unsubstituted) export (EC 3.6.3.40), no gene assigned.
- Prenol-45n teichoic acid-alanine substituted + Peptidoglycan polymer (n-1 subunits) -> H+ + Undecaprenylphosphate + glycerol teichoic acid (n=45), linked, D-ala substituted in the cytosol. Teichoic acid (D-alanine substituted) export (EC 3.6.3.40), no gene assigned.
- L-Serine + CDP-1,2-dianteisoheptadecanoylglycerol -> CMP + 2 H+ + Dianteisoheptadecanoylphosphatidylserine in the cytosol. anteisoheptadecanoyl-CDPdiacylglycerol-serine O-phosphatidyltransferase (EC 2.7.8.8), no gene assigned.
- 2 H+ + Dianteisoheptadecanoylphosphatidylserine -> CO2 + Dianteisoheptadecanoylphosphatidylethanolamine in the cytosol. anteisoheptadecanoyl-phosphatidylserine decarboxylase (EC 4.1.1.65), no gene assigned.
- Glycerol-3-phosphate + fa12coa -> CoA + 1-anteisoheptadecanoyl-sn-glycerol 3-phosphate in the cytosol. anteisoheptadecanoyl-glycerol-3-phosphate O-acyltransferase (EC 2.3.1.15), encoded by SDSE_RS10850 and SDSE_RS15995.
- CoA + 2 H+ + 12-methyl-tetra-decanoyl-ACP <-> fa4coa + ACP in the cytosol. 12-methyl-tetra-decanoyl-ACP:[acyl-carrier-protein] transferase (EC 2.3.1.0), encoded by SDSE_RS19460.
- Glycerol-3-phosphate + fa4coa -> CoA + 1-anteisopentadecanoyl-sn-glycerol 3-phosphate in the cytosol. anteisopentadecanoyl-glycerol-3-phosphate O-acyltransferase (EC 2.3.1.15), encoded by SDSE_RS10850 and SDSE_RS15995.
- fa4coa + 1-anteisopentadecanoyl-sn-glycerol 3-phosphate -> CoA + H+ + 1,2-dianteisopentadecanoyl-sn-glycerol 3-phosphate in the cytosol. anteisopentadecanoyl-1-acylglycerol-3-phosphate O-acyltransferase (EC 2.3.1.51), encoded by SDSE_RS17885.
- CTP + 1,2-dianteisopentadecanoyl-sn-glycerol 3-phosphate <-> PPi + H+ + CDP-1,2-dianteisopentadecanoylglycerol in the cytosol. anteisopentadecanoyl-phosphatidate cytidylyltransferase (EC 2.7.7.41), encoded by SDSE_RS11855.
- Glycerol-3-phosphate + CDP-1,2-dianteisopentadecanoylglycerol <-> CMP + Dianteisopentadecanoylphosphatidylglycerophosphate in the cytosol. anteisopentadecanoyl-CDPdiacylglycerol:sn-glycerol-3-phosphate 3-phosphatidyltransferase (EC 2.7.8.5), encoded by SDSE_RS21180.
- ATP + 1,2-Dianteisopentadecanoyl-sn-glycerol <-> ADP + 1,2-dianteisopentadecanoyl-sn-glycerol 3-phosphate in the cytosol. anteisopentadecanoyl-Diacylglycerol kinase (EC 2.7.1.107), encoded by SDSE_RS13120.
- CoA + 2 H+ + 12-methyl-tridecanoyl-ACP <-> fa1coa + ACP in the cytosol. 12-methyl-tridecanoyl-ACP:[acyl-carrier-protein] transferase (EC 2.3.1.0), encoded by SDSE_RS19460.
- fa1coa + 1-isotetradecanoyl-sn-glycerol 3-phosphate -> CoA + H+ + 1,2-diisotetradecanoyl-sn-glycerol 3-phosphate in the cytosol. isotetradecanoyl-1-acylglycerol-3-phosphate O-acyltransferase (EC 2.3.1.51), encoded by SDSE_RS17885.
- CTP + 1,2-diisotetradecanoyl-sn-glycerol 3-phosphate <-> PPi + H+ + CDP-1,2-diisotetradecanoylglycerol in the cytosol. isotetradecanoyl-phosphatidate cytidylyltransferase (EC 2.7.7.41), encoded by SDSE_RS11855.
- Glycerol-3-phosphate + CDP-1,2-diisotetradecanoylglycerol <-> CMP + Diisotetradecanoylphosphatidylglycerophosphate in the cytosol. isotetradecanoyl-CDPdiacylglycerol:sn-glycerol-3-phosphate 3-phosphatidyltransferase (EC 2.7.8.5), encoded by SDSE_RS21180.
- ATP + 1,2-Diisotetradecanoyl-sn-glycerol <-> ADP + 1,2-diisotetradecanoyl-sn-glycerol 3-phosphate in the cytosol. isotetradecanoyl-Diacylglycerol kinase (EC 2.7.1.107), encoded by SDSE_RS13120.
- Glycerol-3-phosphate + fa1coa -> CoA + 1-isotetradecanoyl-sn-glycerol 3-phosphate in the cytosol. isotetradecanoyl-glycerol-3-phosphate O-acyltransferase (EC 2.3.1.15), encoded by SDSE_RS10850 and SDSE_RS15995.
- CoA + 2 H+ + 15-methyl-hexa-decanoyl-ACP <-> fa11coa + ACP in the cytosol. 15-methyl-hexa-decanoyl-ACP:[acyl-carrier-protein] transferase (EC 2.3.1.0), encoded by SDSE_RS19460.
- Glycerol-3-phosphate + fa11coa -> CoA + 1-isoheptadecanoyl-sn-glycerol 3-phosphate in the cytosol. isoheptadecanoyl-glycerol-3-phosphate O-acyltransferase (EC 2.3.1.15), encoded by SDSE_RS10850 and SDSE_RS15995.
- fa11coa + 1-isoheptadecanoyl-sn-glycerol 3-phosphate -> CoA + H+ + 1,2-diisoheptadecanoyl-sn-glycerol 3-phosphate in the cytosol. isoheptadecanoyl-1-acylglycerol-3-phosphate O-acyltransferase (EC 2.3.1.51), encoded by SDSE_RS17885.
- ATP + 1,2-Diisoheptadecanoyl-sn-glycerol <-> ADP + 1,2-diisoheptadecanoyl-sn-glycerol 3-phosphate in the cytosol. isoheptadecanoyl-Diacylglycerol kinase (EC 2.7.1.107), encoded by SDSE_RS13120.
- CTP + 1,2-diisoheptadecanoyl-sn-glycerol 3-phosphate <-> PPi + H+ + CDP-1,2-diisoheptadecanoylglycerol in the cytosol. isoheptadecanoyl-phosphatidate cytidylyltransferase (EC 2.7.7.41), encoded by SDSE_RS11855.
- Glycerol-3-phosphate + CDP-1,2-diisoheptadecanoylglycerol <-> CMP + Diisoheptadecanoylphosphatidylglycerophosphate in the cytosol. isoheptadecanoyl-CDPdiacylglycerol:sn-glycerol-3-phosphate 3-phosphatidyltransferase (EC 2.7.8.5), encoded by SDSE_RS21180.
- H2O + Diisoheptadecanoylphosphatidylglycerophosphate -> Phosphate + H+ + Diisoheptadecanoylphosphatidylglycerol in the cytosol. isoheptadecanoyl-Phosphatidylglycerophosphate phosphohydrolase (EC 3.1.3.27), no gene assigned.
- L-Serine + CDP-1,2-diisoheptadecanoylglycerol -> CMP + 2 H+ + Diisoheptadecanoylphosphatidylserine in the cytosol. isoheptadecanoyl-CDPdiacylglycerol-serine O-phosphatidyltransferase (EC 2.7.8.8), no gene assigned.
- 2 H+ + Diisoheptadecanoylphosphatidylserine -> CO2 + Diisoheptadecanoylphosphatidylethanolamine in the cytosol. isoheptadecanoyl-phosphatidylserine decarboxylase (EC 4.1.1.65), no gene assigned.
- Isovaleryl-CoA + ACP <-> CoA + H+ + isovaleryl-ACP in the cytosol. 3-methylbutanoyl-CoA:[acyl-carrier-protein] transferase (EC 2.3.1.0), encoded by SDSE_RS19460.
- Malonyl-acyl-carrierprotein- + isovaleryl-ACP -> CO2 + ACP + 5-methyl-3-oxo-hexanoyl-ACP in the cytosol. 3-methylbutanoyl-ACP:malonyl-[acyl-carrier-protein] C-acyltransferase (decarboxylating) (EC 2.3.1.0), encoded by SDSE_RS19450 and SDSE_RS19475.
- NADPH + H+ + 5-methyl-3-oxo-hexanoyl-ACP <-> NADP + 5-methyl-3-hydroxy-hexanoyl-ACP in the cytosol. 5-methyl-3-oxo-hexanoyl-ACP:NADP+ oxidoreductase (EC 1.1.1.0), encoded by SDSE_RS12980 and SDSE_RS19455.
- 5-methyl-3-hydroxy-hexanoyl-ACP -> H2O + 5-methyl-trans-hex-2-enoyl-ACP in the cytosol. 5-methyl-3-hydroxy-hexanoyl-ACP hydro-lyase (EC 4.2.1.0), no gene assigned.
- NADH + H+ + 5-methyl-trans-hex-2-enoyl-ACP -> NAD + 5-methyl-hexanoyl-ACP in the cytosol. 5-methyl-trans-hex-2-enoyl-ACP:NAD+ oxidoreductase (A-specific) (EC 1.3.1.0), no gene assigned.
- Malonyl-acyl-carrierprotein- + 5-methyl-hexanoyl-ACP -> CO2 + ACP + 7-methyl-3-oxo-octanoyl-ACP in the cytosol. 5-methyl-hexanoyl-ACP:malonyl-[acyl-carrier-protein] C-acyltransferase (decarboxylating) (EC 2.3.1.0), encoded by SDSE_RS19450 and SDSE_RS19475.
- NADPH + H+ + 7-methyl-3-oxo-octanoyl-ACP <-> NADP + 7-methyl-3-hydroxy-octanoyl-ACP in the cytosol. 7-methyl-3-oxo-octanoyl-ACP:NADP+ oxidoreductase (EC 1.1.1.0), encoded by SDSE_RS12980 and SDSE_RS19455.
- 7-methyl-3-hydroxy-octanoyl-ACP -> H2O + 7-methyl-trans-oct-2-enoyl-ACP in the cytosol. 7-methyl-3-hydroxy-octanoyl-ACP hydro-lyase (EC 4.2.1.0), no gene assigned.
- NADH + H+ + 7-methyl-trans-oct-2-enoyl-ACP -> NAD + 7-methyl-octanoyl-ACP in the cytosol. 7-methyl-trans-oct-2-enoyl-ACP:NAD+ oxidoreductase (A-specific) (EC 1.3.1.0), no gene assigned.
- Malonyl-acyl-carrierprotein- + 7-methyl-octanoyl-ACP -> CO2 + ACP + 9-methyl-3-oxo-decanoyl-ACP in the cytosol. 7-methyl-octanoyl-ACP:malonyl-[acyl-carrier-protein] C-acyltransferase (decarboxylating) (EC 2.3.1.0), encoded by SDSE_RS19450 and SDSE_RS19475.
- NADPH + H+ + 9-methyl-3-oxo-decanoyl-ACP <-> NADP + 9-methyl-3-hydroxy-decanoyl-ACP in the cytosol. 9-methyl-3-oxo-decanoyl-ACP:NADP+ oxidoreductase (EC 1.1.1.0), encoded by SDSE_RS12980 and SDSE_RS19455.
- 9-methyl-3-hydroxy-decanoyl-ACP -> H2O + 9-methyl-trans-dec-2-enoyl-ACP in the cytosol. 9-methyl-3-hydroxy-decanoyl-ACP hydro-lyase (EC 4.2.1.0), no gene assigned.
- NADH + H+ + 9-methyl-trans-dec-2-enoyl-ACP -> NAD + 9-methyl-decanoyl-ACP in the cytosol. 9-methyl-trans-dec-2-enoyl-ACP:NAD+ oxidoreductase (A-specific) (EC 1.3.1.0), no gene assigned.
- Malonyl-acyl-carrierprotein- + 9-methyl-decanoyl-ACP -> CO2 + ACP + 11-methyl-3-oxo-dodecanoyl-ACP in the cytosol. 9-methyl-decanoyl-ACP:malonyl-[acyl-carrier-protein] C-acyltransferase (decarboxylating) (EC 2.3.1.0), encoded by SDSE_RS19450 and SDSE_RS19475.
- NADPH + H+ + 11-methyl-3-oxo-dodecanoyl-ACP <-> NADP + 11-methyl-3-hydroxy-dodecanoyl-ACP in the cytosol. 11-methyl-3-oxo-dodecanoyl-ACP:NADP+ oxidoreductase (EC 1.1.1.0), encoded by SDSE_RS12980 and SDSE_RS19455.
- 11-methyl-3-hydroxy-dodecanoyl-ACP -> H2O + 11-methyl-trans-dodec-2-enoyl-ACP in the cytosol. 11-methyl-3-hydroxy-dodecanoyl-ACP hydro-lyase (EC 4.2.1.0), no gene assigned.
- NADH + H+ + 11-methyl-trans-dodec-2-enoyl-ACP -> NAD + 11-methyl-dodecanoyl-ACP in the cytosol. 11-methyl-trans-dodec-2-enoyl-ACP:NAD+ oxidoreductase (A-specific) (EC 1.3.1.0), no gene assigned.
- Malonyl-acyl-carrierprotein- + 11-methyl-dodecanoyl-ACP -> CO2 + ACP + 13-methyl-3-oxo-tetra-decanoyl-ACP in the cytosol. 11-methyl-dodecanoyl-ACP:malonyl-[acyl-carrier-protein] C-acyltransferase (decarboxylating) (EC 2.3.1.0), encoded by SDSE_RS19450 and SDSE_RS19475.
- NADPH + H+ + 13-methyl-3-oxo-tetra-decanoyl-ACP <-> NADP + 13-methyl-3-hydroxy-tetra-decanoyl-ACP in the cytosol. 13-methyl-3-oxo-tetra-decanoyl-ACP:NADP+ oxidoreductase (EC 1.1.1.0), encoded by SDSE_RS12980 and SDSE_RS19455.
- 13-methyl-3-hydroxy-tetra-decanoyl-ACP -> H2O + 13-methyl-trans-tetra-dec-2-enoyl-ACP in the cytosol. 13-methyl-3-hydroxy-tetra-decanoyl-ACP hydro-lyase (EC 4.2.1.0), no gene assigned.
- NADH + H+ + 13-methyl-trans-tetra-dec-2-enoyl-ACP -> NAD + 13-methyl-tetra-decanoyl-ACP in the cytosol. 13-methyl-trans-tetra-dec-2-enoyl-ACP:NAD+ oxidoreductase (A-specific) (EC 1.3.1.0), no gene assigned.
- Malonyl-acyl-carrierprotein- + 13-methyl-tetra-decanoyl-ACP -> CO2 + ACP + 15-methyl-3-oxo-hexa-decanoyl-ACP in the cytosol. 13-methyl-tetra-decanoyl-ACP:malonyl-[acyl-carrier-protein] C-acyltransferase (decarboxylating) (EC 2.3.1.0), encoded by SDSE_RS19450 and SDSE_RS19475.
- NADPH + H+ + 15-methyl-3-oxo-hexa-decanoyl-ACP <-> NADP + 15-methyl-3-hydroxy-hexa-decanoyl-ACP in the cytosol. 15-methyl-3-oxo-hexa-decanoyl-ACP:NADP+ oxidoreductase (EC 1.1.1.0), encoded by SDSE_RS12980 and SDSE_RS19455.
- 15-methyl-3-hydroxy-hexa-decanoyl-ACP -> H2O + 15-methyl-trans-hexa-dec-2-enoyl-ACP in the cytosol. 15-methyl-3-hydroxy-hexa-decanoyl-ACP hydro-lyase (EC 4.2.1.0), no gene assigned.
- NADH + H+ + 15-methyl-trans-hexa-dec-2-enoyl-ACP -> NAD + 15-methyl-hexa-decanoyl-ACP in the cytosol. 15-methyl-trans-hexa-dec-2-enoyl-ACP:NAD+ oxidoreductase (A-specific) (EC 1.3.1.0), no gene assigned.
- NADPH + H+ + 4-methyl-3-oxo-pentanoyl-ACP <-> NADP + 4-methyl-3-hydroxy-pentanoyl-ACP in the cytosol. 4-methyl-3-oxo-pentanoyl-ACP:NADP+ oxidoreductase (EC 1.1.1.0), encoded by SDSE_RS12980 and SDSE_RS19455.
- NADPH + H+ + 4-methyl-3-oxo-hexanoyl-ACP <-> NADP + 4-methyl-3-hydroxy-hexanoyl-ACP in the cytosol. 4-methyl-3-oxo-hexanoyl-ACP:NADP+ oxidoreductase (EC 1.1.1.0), encoded by SDSE_RS12980 and SDSE_RS19455.
- 4-methyl-3-hydroxy-hexanoyl-ACP -> H2O + 4-methyl-trans-hex-2-enoyl-ACP in the cytosol. 4-methyl-3-hydroxy-hexanoyl-ACP hydro-lyase (EC 4.2.1.0), no gene assigned.
- NADH + H+ + 4-methyl-trans-hex-2-enoyl-ACP -> NAD + 4-methyl-hexanoyl-ACP in the cytosol. 4-methyl-trans-hex-2-enoyl-ACP:NAD+ oxidoreductase (A-specific) (EC 1.3.1.0), no gene assigned.
- Malonyl-acyl-carrierprotein- + 4-methyl-hexanoyl-ACP -> CO2 + ACP + 6-methyl-3-oxo-octanoyl-ACP in the cytosol. 4-methyl-hexanoyl-ACP:malonyl-[acyl-carrier-protein] C-acyltransferase (decarboxylating) (EC 2.3.1.0), encoded by SDSE_RS19450 and SDSE_RS19475.
- NADPH + H+ + 6-methyl-3-oxo-octanoyl-ACP <-> NADP + 6-methyl-3-hydroxy-octanoyl-ACP in the cytosol. 6-methyl-3-oxo-octanoyl-ACP:NADP+ oxidoreductase (EC 1.1.1.0), encoded by SDSE_RS12980 and SDSE_RS19455.
- 6-methyl-3-hydroxy-octanoyl-ACP -> H2O + 6-methyl-trans-oct-2-enoyl-ACP in the cytosol. 6-methyl-3-hydroxy-octanoyl-ACP hydro-lyase (EC 4.2.1.0), no gene assigned.
- NADH + H+ + 6-methyl-trans-oct-2-enoyl-ACP -> NAD + 6-methyl-octanoyl-ACP in the cytosol. 6-methyl-trans-oct-2-enoyl-ACP:NAD+ oxidoreductase (A-specific) (EC 1.3.1.0), no gene assigned.
- Malonyl-acyl-carrierprotein- + 6-methyl-octanoyl-ACP -> CO2 + ACP + 8-methyl-3-oxo-decanoyl-ACP in the cytosol. 6-methyl-octanoyl-ACP:malonyl-[acyl-carrier-protein] C-acyltransferase (decarboxylating) (EC 2.3.1.0), encoded by SDSE_RS19450 and SDSE_RS19475.
- NADPH + H+ + 8-methyl-3-oxo-decanoyl-ACP <-> NADP + 8-methyl-3-hydroxy-decanoyl-ACP in the cytosol. 8-methyl-3-oxo-decanoyl-ACP:NADP+ oxidoreductase (EC 1.1.1.0), encoded by SDSE_RS12980 and SDSE_RS19455.
- 8-methyl-3-hydroxy-decanoyl-ACP -> H2O + 8-methyl-trans-dec-2-enoyl-ACP in the cytosol. 8-methyl-3-hydroxy-decanoyl-ACP hydro-lyase (EC 4.2.1.0), no gene assigned.
- NADH + H+ + 8-methyl-trans-dec-2-enoyl-ACP -> NAD + 8-methyl-decanoyl-ACP in the cytosol. 8-methyl-trans-dec-2-enoyl-ACP:NAD+ oxidoreductase (A-specific) (EC 1.3.1.0), no gene assigned.
- Malonyl-acyl-carrierprotein- + 8-methyl-decanoyl-ACP -> CO2 + ACP + 10-methyl-3-oxo-dodecanoyl-ACP in the cytosol. 8-methyl-decanoyl-ACP:malonyl-[acyl-carrier-protein] C-acyltransferase (decarboxylating) (EC 2.3.1.0), encoded by SDSE_RS19450 and SDSE_RS19475.
- NADPH + H+ + 10-methyl-3-oxo-dodecanoyl-ACP <-> NADP + 10-methyl-3-hydroxy-dodecanoyl-ACP in the cytosol. 10-methyl-3-oxo-dodecanoyl-ACP:NADP+ oxidoreductase (EC 1.1.1.0), encoded by SDSE_RS12980 and SDSE_RS19455.
- 10-methyl-3-hydroxy-dodecanoyl-ACP -> H2O + 10-methyl-trans-dodec-2-enoyl-ACP in the cytosol. 10-methyl-3-hydroxy-dodecanoyl-ACP hydro-lyase (EC 4.2.1.0), no gene assigned.